Porphyrin metabolism in an organism or community that the file does not name
Subsystem of Model Exported from COBRA Toolbox (emilpaulitz/PCM), a genome-scale metabolic model of an organism or community that the file does not name. It holds 5 reactions and 16 genes.

- Uroporphyrinogen I => 4 CO2, carbon dioxide + Coproporphyrinogen I in the chloroplast. uroporphyrinogen I carboxy-lyase (EC 4.1.1.37), encoded by LOC107765624 or LOC107768723 or LOC107800512 or LOC107807289 or LOC107813684 or LOC107829118 or lcl_NW_015806664.1_prot_XP_016494459.1_8869 or lcl_NW_015852960.1_prot_XP_016512042.1_24723 or lcl_NW_015888736.1_prot_XP_016443353.1_38521 or lcl_NW_015944214.1_prot_XP_016487131.1_77899 or lcl_NW_015944214.1_prot_XP_016487133.1_77900. Imported from aragem model, gpr from Uniprot
- 3 O2, oxygen + 5 H+, proton + 3 [Reduced NADPH---hemoprotein reductase] + Heme => 3 H2O, water + 3 [Oxidized NADPH---hemoprotein reductase] + Fe2+ + CO + Biliverdin in the chloroplast. protoheme,NADPH---hemoprotein reductase:oxygen oxidoreductase (alpha-methene-oxidizing, hydroxylating) (EC 1.14.14.18), encoded by LOC107792958. Imported from aragem model, gpr from Uniprot
- H2O, water + 2 H+, proton + [PR010301] trans_trans-Farnesyl_diphosphate + Heme => Diphosphate, Pyrophosphate + Heme O in the chloroplast. (2E,6E)-farnesyl-diphosphate:protoheme IX farnesyltranstransferase (EC 2.5.1.141), encoded by Potri.002G216100. Evidence and GPR from Uniprot or BRENDA
- 2 S-Adenosylmethionine + Uroporphyrinogen_III => 2 Adenosylhomocysteine + Precorrin 2 in the chloroplast. S-adenosyl-L-methionine:uroporphyrinogen-III C-methyltransferase (EC 2.1.1.107), encoded by LOC107787724. Imported from aragem model, gpr from Uniprot
- 2 S-Adenosylmethionine + Coproporphyrinogen_III => 2 CO2, carbon dioxide + 2 L-Methionine + Protoporphyrinogen_IX + 2 5'-Deoxyadenosine in the chloroplast. coproporphyrinogen-III:S-adenosyl-L-methionine oxidoreductase(decarboxylating) (EC 1.3.98.3), encoded by Potri.015G090400 or Potri.012G092900. Evidence and GPR from Uniprot or BRENDA